Galactose metabolism in Enterococcus faecium E2039
Subsystem of AGORA2 Enterococcus faecium E2039, a genome-scale metabolic model of Enterococcus faecium E2039, version 2.01. It holds 10 reactions and 12 genes.

reaction | equation | compartment | EC | gene rule | PMID
6PGALSZ: 6-phospho-beta-galactosidase | H2O + Lactose 6-phosphate <-> 6-Phospho-D-galactose + D-glucose | cytosol | 3.2.1.85 | - | -
6PGALSZ2i: 6-phospho-beta-galactosidase | H2O + Lactose 6-phosphate <-> 6-Phospho-D-galactose + beta D-glucose | cytosol | 3.2.1.85 | OKA_RS18875 | -
GAL6PI: galactose-6-phosphate isomerase | 6-Phospho-D-galactose <-> D-Tagatose 6-phosphate | cytosol | 5.3.1.26 | OKA_RS18905 or OKA_RS18900 | -
LACZ: b-galactosidase | H2O + Lactose -> D-Galactose + D-glucose | cytosol | 3.2.1.23 | OKA_RS08430 or OKA_RS08435 | -
GALK: Galactokinase | ATP + D-Galactose -> ADP + D-galactopyranose 1-phosphate + H+ | cytosol | 2.7.1.6 | OKA_RS15360 | -
GALT: Galactose-1-Phosphate Uridylyltransferase | D-galactopyranose 1-phosphate + H+ + UTP <-> Diphosphate + UDP-D-galactose(2-) | cytosol | 2.7.7.10, 2.7.7.64 | OKA_RS07880 | -
UDPG4E: UDPglucose 4-Epimerase | UDPglucose <-> UDP-D-galactose(2-) | cytosol | 5.1.3.2 | OKA_RS17520 or OKA_RS07875 | -
UGLT: UDPglucose-Hexose-1-Phosphate Uridylyltransferase | D-galactopyranose 1-phosphate + UDPglucose <-> D-Glucose 1-phosphate + UDP-D-galactose(2-) | cytosol | 2.7.7.12 | - | -
GALU: UTP-Glucose-1-Phosphate Uridylyltransferase | D-Glucose 1-phosphate + H+ + UTP <-> Diphosphate + UDPglucose | cytosol | 2.7.7.9 | OKA_RS13730 or OKA_RS16925 | -
TGBPA: Tagatose-bisphosphate aldolase | D-Tagatose 1,6-biphosphate <-> Dihydroxyacetone phosphate + Glyceraldehyde 3-phosphate | cytosol | 4.1.2.40 | OKA_RS18890 | -

Genes: OKA_RS18875, OKA_RS18905, OKA_RS18900, OKA_RS15360, OKA_RS07880, OKA_RS13730, OKA_RS16925, OKA_RS08430, OKA_RS08435, OKA_RS18890, OKA_RS17520, OKA_RS07875